AGORA2 Streptococcus pneumoniae PCS125219, a genome-scale metabolic model of Streptococcus pneumoniae PCS125219: subsystems with one or two reactions

Benzoate degradation
1. 4-oxalocrotonate tautomerase, EC 5.3.2.6
   2-Hydroxymuconate <=> 4-Oxalocrotonate  (cytosol)
   Genes: PCS125219_RS07090

Butanoate metabolism
1. acetolactate decarboxylase, EC 4.1.1.5
   (S)-2-Acetolactate + H+ => (R)-Acetoin + CO2  (cytosol)
   Genes: PCS125219_RS04765
2. acetoin dehydrogenase complex, EC 2.3.1.190
   (R)-Acetoin + CoA + NAD+ <=> Acetaldehyde + Acetyl-CoA + H+ + NADH  (cytosol)
   Genes: PCS125219_RS10910 and PCS125219_RS10905 and PCS125219_RS10915 and PCS125219_RS11740

Fatty acid oxidation
1. Acetyl Coenzyme A Acp Transacylase, EC 2.3.1.38
   acyl carrier protein + Acetyl-CoA <=> Acetyl-ACP + CoA  (cytosol)
   Genes: PCS125219_RS08685 and PCS125219_RS08660
2. Malonyl Coenzyme A-Acp Transacylase, EC 2.3.1.85
   acyl carrier protein + Malonyl-CoA <=> CoA + Malonyl-[acyl-carrier protein]  (cytosol)
   Genes: PCS125219_RS08670

Ascorbate and aldarate metabolism
1. L-ascorbate 6-phosphate lactonase, EC 3.1.1.-
   L-ascorbate-6-phosphate + H2O => 3-keto-L-gulonate-6-phosphate + H+  (cytosol)
   Genes: PCS125219_RS07385

Beta-alanine metabolism
1. Aspartate 1-Decarboxylase, EC 4.1.1.11, 4.1.1.15
   L-aspartate + H+ => beta-alanine + CO2  (cytosol)

Biotin metabolism
1. biotin-carboxyl-carrier-protein:carbon-dioxide ligase (ADP-forming)
   Holocarboxylase (biotin covalent bound to Lys residue of apoC) + ATP + Bicarbonate => ADP + Carboxybiotin-carboxyl-carrier protein + H+ + phosphate  (cytosol)
   Genes: PCS125219_RS08645 and PCS125219_RS08655 and unknown gene and PCS125219_RS13220

Citric acid cycle
1. fumarate reductase, EC 1.3.99.1
   2-Demethylmenaquinol 8 + Fumarate => 2-Demethylmenaquinone 8 + Succinate  (cytosol)

Nucleotide sugar metabolism
1. Glucose-1-Phosphate Thymidylyltransferase, EC 2.7.7.24
   dTTP + D-Glucose 1-phosphate + H+ => dTDP-glucose(2-) + Diphosphate  (cytosol)
   Genes: PCS125219_RS08285
2. DTDPglucose 4, 6-Dehydratase, EC 4.2.1.46
   dTDP-glucose(2-) => dTDP-4-dehydro-6-deoxy-alpha-D-glucose(2-) + H2O  (cytosol)
   Genes: PCS125219_RS08295 or PCS125219_RS10140

Lipopolysaccharide biosynthesis
1. Glucosyltransferase IV, reversible, EC 2.4.1.-
   phosphate + Sucrose <=> D-Fructose + D-Glucose 1-phosphate  (cytosol)
   Genes: PCS125219_RS13190

tRNA Charging
1. glutamyl-tRNA reductase, EC 1.2.1.70
   L-Glutamyl-tRNA(Glu) + H+ + NADPH => L-Glutamate 1-semialdehyde + NADP+ + tRNA (Glu)  (cytosol)
2. Glutamyl-tRNA synthetase, EC 6.1.1.17
   ATP + L-glutamate + tRNA (Glu) => AMP + L-Glutamyl-tRNA(Glu) + Diphosphate  (cytosol)
   Genes: PCS125219_RS11090

Miscellaneous
1. Carboxylic Acid Dissociation, EC 4.2.1.1
   CO2 + H2O <=> H+ + Bicarbonate  (cytosol)
   Genes: PCS125219_RS07000

Biosynthesis of siderophore group nonribosomal peptides
1. isochorismatase, EC 3.3.2.1
   H2O + Isochorismate => 2,3-Dihydro-2,3-dihydroxybenzoate + Pyruvate  (cytosol)
   Genes: PCS125219_RS12445

Oxidative phosphorylation
1. Inorganic Diphosphatase, EC 3.6.1.1
   H2O + Diphosphate => H+ + 2 phosphate  (cytosol)
   Genes: PCS125219_RS13565

Lipoate metabolism
1. RE1944, EC 2.3.1.65
   ATP + Lipoate <=> lipoyl-AMP(1-) + Diphosphate  (cytosol)
   Genes: PCS125219_RS11745

ROS detoxification
1. Superoxide Dismutase, EC 1.15.1.1
   2 H+ + 2 superoxide => Hydrogen peroxide + O2  (cytosol)
   Genes: PCS125219_RS11450
2. hydrogen peroxide reductase (thioredoxin), EC 1.11.1.7
   Hydrogen peroxide + Reduced thioredoxin => 2 H2O + Oxidized thioredoxin  (cytosol)
   Genes: PCS125219_RS12505

Others
1. Peptide-methionine thioredoxin-disulfide S-oxidoreductase
   H2O + Peptide-L-methionine + Oxidized thioredoxin <=> Peptide-L-methionine (R)-S-oxide + Reduced thioredoxin  (cytosol)
   Genes: PCS125219_RS04530 or PCS125219_RS04930

Sulfur metabolism
1. Thioredoxin reductase (EC 1.8.1.9)
   H+ + NADPH + Oxidized thioredoxin <=> NADP+ + Reduced thioredoxin  (cytosol)
   Genes: PCS125219_RS11710 or PCS125219_RS13415

Methane metabolism
1. D-Xylulose-5-phosphate:formaldehyde glycolaldehydetransferase
   formaldehyde + D-xylulose 5-phosphate(2-) <=> glycerone + Glyceraldehyde 3-phosphate  (cytosol)

Unassigned
1. ATP:(R)-Glycerate 3-Phosphotransferase Ec:2.7.1.31
   ATP + D-glycerate => 3-Phospho-D-glycerate + ADP + H+  (cytosol)
   Genes: PCS125219_RS05945 or PCS125219_RS09490 or PCS125219_RS06755